Anaplasma marginale str. St. Maries (ModelSEED/ProjectNotebooks): Cysteine and methionine metabolism
Organism: Anaplasma marginale str. St. Maries
4 reactions and 3 genes.
The model file names no subsystems; reactions are grouped by the subsystem or pathway that their identifiers have in BiGG, VMH, KEGG or MetaCyc, so a group may be only a fragment of its pathway.

1. L-Cysteine L-homocysteine-lyase (deaminating) (rxn00566), EC 4.1.99.1, 4.4.1.1, 4.4.1.28
   L-Cysteine + H2O → NH3 + H2S + Pyruvate  (cytosol)
   Genes: peg_375

2. S-Adenosyl-L-homocysteine hydrolase (rxn00141), EC 3.3.1.1
   S-Adenosyl-homocysteine + H2O ⇌ Adenosine + Homocysteine  (cytosol)
   Genes: GAP

3. 5-Methyltetrahydrofolate:L-homocysteine S-methyltransferase (rxn00693), EC 2.1.1.13
   Homocysteine + 5-Methyltetrahydrofolate ⇌ L-Methionine + Tetrahydrofolate  (cytosol)
   Genes: GAP

4. ATP:L-methione S-adenosyltransferase (rxn00126), EC 2.5.1.6
   L-Methionine + H2O + ATP → Phosphate + S-Adenosyl-L-methionine + PPi  (cytosol)
   Genes: peg_914